Organism: Mus musculus
Category: Metabolite Pathway / Metabolic

Description
A triglyceride (TG, triacylglycerol, TAG, or triacylglyceride) is an ester derived from glycerol and three fatty acids. Triglycerides are the main constituents of body fat in humans and other animals, as well as vegetable fat. They are also present in the blood to enable the bidirectional transference of adipose fat and blood glucose from the liver, and are a major component of human skin oils. (Wikipedia) De novo biosynthesis of triglycerides is also known as the phosphatidic acid pathway, and it is mainly associated with the liver and adipose tissue. All membrane-localized enzymes are coloured dark green in the image. First, dihydroxyacetone phosphate (or glycerone phosphate) from glycolysis is used by the cytosolic enzyme glycerol-3-phosphate dehydrogenase [NAD(+)] to synthesize sn-glycerol 3-phosphate. Second, the mitochondrial outer membrane enzyme glycerol-3-phosphate acyltransferase esterifies an acyl-group to the sn-1 position of sn-glycerol 3-phosphate to form 1-acyl-sn-glycerol 3-phosphate (lysophosphatidic acid or LPA). The next three steps are localized to the endoplasmic reticulum membrane. The enzyme 1-acyl-sn-glycerol-3-phosphate acyltransferase converts LPA into phosphatidic acid (1,2-diacyl-sn-glycerol 3-phosphate) by esterifying an acyl-group to the sn-2 position of the glycerol backbone. Next, magnesium-dependent phosphatidate phosphatase catalyzes the conversion of phosphatidic acid into diacylglycerol. Last, the enzyme diacylglycerol O-acyltransferase synthesizes triacylglycerol from diacylglycerol and a fatty acyl-CoA.

Proteins
Glycerol-3-phosphate dehydrogenase [NAD(+)], cytoplasmic (Gpd1, P13707); Glycerol-3-phosphate dehydrogenase [NAD(+)], cytoplasmic (Gpd1, Q5DTS5); Glycerol-3-phosphate acyltransferase; 1-acyl-sn-glycerol-3-phosphate acyltransferase

Genes in the diagram
Gpam, Agpat1, Lpin1, Dgat1

Metabolites
Coenzyme A; Decanoyl-CoA; DG(10:0/i-19:0/0:0); Dihydroxyacetone phosphate; Glycerol 3-phosphate; Hydrogen Ion; Isononadecanoyl-CoA; LysoPA(10:0/0:0); NAD; NADH; PA(10:0/i-19:0); Phosphate; Stearoyl-CoA; TG(10:0/i-19:0/18:0); Water

Reactions among these elements
1. Dihydroxyacetone phosphate + NADH => Glycerol 3-phosphate + NAD; enzyme: Glycerol-3-phosphate dehydrogenase [NAD(+)], cytoplasmic (Gpd1)
2. Decanoyl-CoA + Glycerol 3-phosphate => Coenzyme A + LysoPA(10:0/0:0); enzyme: Glycerol-3-phosphate acyltransferase (Gpam), glycerol-3-phosphate acyltransferase
3. LysoPA(10:0/0:0) + Isononadecanoyl-CoA => Coenzyme A + PA(10:0/i-19:0); enzyme: 1-Acyl-sn-glycerol-3-phosphate acyltransferase (Agpat2)
4. PA(10:0/i-19:0) + Water => DG(10:0/i-19:0/0:0) + Phosphate; enzyme: Phosphatidate phosphatase (Lpin1)
5. DG(10:0/i-19:0/0:0) + Stearoyl-CoA => TG(10:0/i-19:0/18:0) + Coenzyme A; enzyme: Diacylglycerol O-acyltransferase

References
PMID 3027100, PMID 3755721, PMID 3015943, PMID 1721057, PMID 16682971, PMID 16141072, PMID 9299423, PMID 14656967, PMID 15367102, PMID 11792863, PMID 11138012, PMID 9789033

Pathway: De Novo Triacylglycerol Biosynthesis TG(10:0/i-19:0/18:0) (SMP0139801)